Transport, Inner Membrane in an organism or community that the file does not name (part 1 of 2)
Subsystem of SRR9221997.asm1 (Gibbons-Lab/2021_microbiome_course_data), a genome-scale metabolic model of an organism or community that the file does not name. It holds 164 reactions and 104 genes.
The model file names no subsystems; reactions are grouped by the subsystem or pathway that their identifiers have in BiGG, VMH, KEGG or MetaCyc, so a group may be only a fragment of its pathway.

- 1,2-Diacyl-sn-glycerol (ditetradecanoyl, n-C14:0) [periplasm] => 1,2-Diacyl-sn-glycerol (ditetradecanoyl, n-C14:0) [cytosol]. 1,2 diacylglycerol transport via flipping (periplasm to cytoplasm, n-C14:0), no gene assigned. MetaNetX MNXR94676.
- 1,2-Diacyl-sn-glycerol (ditetradec-7-enoyl, n-C14:1) [periplasm] => 1,2-Diacyl-sn-glycerol (ditetradec-7-enoyl, n-C14:1) [cytosol]. 1,2 diacylglycerol transport via flipping (periplasm to cytoplasm, n-C14:1), no gene assigned. MetaNetX MNXR94677.
- 1,2-Diacyl-sn-glycerol (dihexadecanoyl, n-C16:0) [periplasm] => 1,2-Diacyl-sn-glycerol (dihexadecanoyl, n-C16:0) [cytosol]. 1,2 diacylglycerol transport via flipping (periplasm to cytoplasm, n-C16:0), no gene assigned. MetaNetX MNXR94678.
- 1,2-Diacyl-sn-glycerol (dioctadecanoyl, n-C18:0) [periplasm] => 1,2-Diacyl-sn-glycerol (dioctadecanoyl, n-C18:0) [cytosol]. 1,2 diacylglycerol transport via flipping (periplasm to cytoplasm, n-C18:0), no gene assigned. MetaNetX MNXR94680.
- 1,2-Diacyl-sn-glycerol (dioctadec-11-enoyl, n-C18:1) [periplasm] => 1,2-Diacyl-sn-glycerol (dioctadec-11-enoyl, n-C18:1) [cytosol]. 1,2 diacylglycerol transport via flipping (periplasm to cytoplasm, n-C18:1), no gene assigned. MetaNetX MNXR94681.
- 2-dodecanoyl-sn-glycerol 3-phosphate [periplasm] => 2-dodecanoyl-sn-glycerol 3-phosphate [cytosol]. 2-Acyl-sn-glycero-3-phosphatidate (n-C12:0) transporter via facilitated diffusion (periplasm), no gene assigned. MetaNetX MNXR94743.
- 2-hexadec-9-enoyl-sn-glycerol 3-phosphate [periplasm] => 2-hexadec-9-enoyl-sn-glycerol 3-phosphate [cytosol]. 2-Acyl-sn-glycero-3-phosphatidate (n-C16:1) transporter via facilitated diffusion (periplasm), no gene assigned. MetaNetX MNXR94747.
- 2-Acyl-sn-glycero-3-phosphoethanolamine (n-C12:0) [periplasm] => 2-Acyl-sn-glycero-3-phosphoethanolamine (n-C12:0) [cytosol]. 2-Acyl-sn-glycero-3-phosphoethanolamine (n-C12:0) transporter via facilitated diffusion (periplasm), no gene assigned. MetaNetX MNXR94750.
- 2-Acyl-sn-glycero-3-phosphoethanolamine (n-C14:1) [periplasm] => 2-Acyl-sn-glycero-3-phosphoethanolamine (n-C14:1) [cytosol]. 2-Acyl-sn-glycero-3-phosphoethanolamine (n-C14:1) transporter via facilitated diffusion (periplasm), no gene assigned. MetaNetX MNXR94752.
- 2-Acyl-sn-glycero-3-phosphoethanolamine (n-C16:1) [periplasm] => 2-Acyl-sn-glycero-3-phosphoethanolamine (n-C16:1) [cytosol]. 2-Acyl-sn-glycero-3-phosphoethanolamine (n-C16:1) transporter via facilitated diffusion (periplasm), no gene assigned. MetaNetX MNXR94754.
- 2-Acyl-sn-glycero-3-phosphoethanolamine (n-C18:0) [periplasm] => 2-Acyl-sn-glycero-3-phosphoethanolamine (n-C18:0) [cytosol]. 2-Acyl-sn-glycero-3-phosphoethanolamine (n-C18:0) transporter via facilitated diffusion (periplasm), no gene assigned. MetaNetX MNXR94755.
- 2-Acyl-sn-glycero-3-phosphoethanolamine (n-C18:1) [periplasm] => 2-Acyl-sn-glycero-3-phosphoethanolamine (n-C18:1) [cytosol]. 2-Acyl-sn-glycero-3-phosphoethanolamine (n-C18:1) transporter via facilitated diffusion (periplasm), no gene assigned. MetaNetX MNXR94756.
- N-Acetyl-D-glucosamine [periplasm] + Phosphoenolpyruvate [cytosol] => N-Acetyl-D-glucosamine 6-phosphate [cytosol] + Pyruvate [cytosol]. N-Acetyl-D-glucosamine transport via PEP:Pyr PTS  (periplasm), encoded by k141_169_3 or (k141_166_92 and k141_169_3) or (k141_169_3 and k141_25_19) or (k141_166_92 and k141_169_3 and k141_25_19). MetaNetX MNXR95253.
- N-Acetyl-D-mannosamine [periplasm] + Phosphoenolpyruvate [cytosol] => N-Acetyl-D-mannosamine 6-phosphate [cytosol] + Pyruvate [cytosol]. N-acetyl-D-mannosamine transport via PTS  (periplasm), encoded by (k141_14_2 and k141_14_3 and k141_14_4) or (k141_14_2 and k141_14_3 and k141_14_4 and k141_166_92). MetaNetX MNXR95275.
- Adenine [periplasm] + H+ [periplasm] => Adenine [cytosol] + H+ [cytosol]. Adenine transport via proton symport (reversible) (periplasm), encoded by k141_161_43 or k141_95_8. Rhea 28719, 28720; MetaNetX MNXR95446.
- Adenosine [periplasm] + H+ [periplasm] => Adenosine [cytosol] + H+ [cytosol]. Adenosine transport in via proton symport (periplasm), encoded by k141_95_1. Rhea 29987, 29988; MetaNetX MNXR95461.
- D-Alanyl-D-alanine [periplasm] + ATP [cytosol] + H2O [cytosol] => ADP [cytosol] + D-Alanyl-D-alanine [cytosol] + H+ [cytosol] + Phosphate [cytosol]. D-alanyl-D-alanine (DalaDala) transport via ABC system (periplasm), encoded by (k141_100_10 and k141_14_10) or (k141_14_10 and k141_66_5) or (k141_14_10 and k141_66_4 and k141_66_5) or (k141_66_3 and k141_66_4 and k141_66_5 and k141_66_6) or (k141_100_10 and k141_100_8 and k141_14_10 and k141_66_4 and k141_66_6) or (k141_100_8 and k141_14_10 and k141_66_4 and k141_66_5 and k141_66_6) or (k141_100_8 and k141_66_4 and k141_66_5 and k141_66_6 and k141_66_7). MetaNetX MNXR95677.
- L-Alanine [periplasm] + ATP [cytosol] + H2O [cytosol] => ADP [cytosol] + L-Alanine [cytosol] + H+ [cytosol] + Phosphate [cytosol]. L-alanine transport via ABC system (periplasm), encoded by (k141_106_32 and k141_106_34 and k141_106_35) or (k141_106_32 and k141_106_34 and k141_106_35 and k141_116_57). MetaNetX MNXR95703.
- L-Alanine [periplasm] + H+ [periplasm] => L-Alanine [cytosol] + H+ [cytosol]. L-alanine transport in via proton symport (periplasm), encoded by k141_110_11 or k141_147_16 or k141_42_24. Rhea 29443, 29444; MetaNetX MNXR95704.
- Arbutin [periplasm] + Phosphoenolpyruvate [cytosol] => Arbutin 6-phosphate [cytosol] + Pyruvate [cytosol]. Arbutin transport via PEP:Pyr PTS (periplasm), encoded by (k141_166_92 and k141_169_1) or (k141_166_92 and k141_169_2). Rhea 34943, 34944; MetaNetX MNXR95932.
- L-Aspartate [periplasm] + ATP [cytosol] + H2O [cytosol] => ADP [cytosol] + L-Aspartate [cytosol] + H+ [cytosol] + Phosphate [cytosol]. L-aspartate transport via ABC system (periplasm) (EC 3.6.3.21), encoded by (k141_106_2 and k141_156_1) or (k141_106_2 and k141_47_45) or (k141_46_116 and k141_47_45) or (k141_106_1 and k141_161_26 and k141_169_18) or (k141_106_2 and k141_156_1 and k141_169_18) or (k141_106_2 and k141_169_18 and k141_183_89) or (k141_106_2 and k141_169_18 and k141_47_45). Rhea 29039, 29040; MetaNetX MNXR96103.
- Beta-Alanine [periplasm] + H+ [periplasm] => Beta-Alanine [cytosol] + H+ [cytosol]. Beta-alanine transport in via proton symport (periplasm), encoded by k141_110_11 or k141_42_24. Rhea 29459, 29460; MetaNetX MNXR96212.
- ATP [cytosol] + Calcium [periplasm] + H2O [cytosol] => ADP [cytosol] + Calcium [cytosol] + H+ [cytosol] + Phosphate [cytosol]. Calcium transport via ABC system (periplasm) (EC 3.6.3.8), encoded by k141_101_49 or k141_186_9. Rhea 18105, 18106; MetaNetX MNXR96434.
- 1,5-Diaminopentane [cytosol] + H+ [periplasm] + L-Lysine [periplasm] => 1,5-Diaminopentane [periplasm] + H+ [cytosol] + L-Lysine [cytosol]. Lysine/Cadaverine antiporter (periplasm), no gene assigned. MetaNetX MNXR96445.
- Cellobiose [extracellular space] + Phosphoenolpyruvate [cytosol] => 6-Phospho-beta-D-glucosyl-(1,4)-D-glucose [cytosol] + Pyruvate [cytosol]. Cellobiose transport via PEPPyr PTS, encoded by (k141_166_91 and k141_166_92) or (k141_166_92 and k141_169_2) or (k141_131_3 and k141_131_4 and k141_166_92) or (k141_131_5 and k141_166_91 and k141_166_92) or (k141_131_5 and k141_166_92 and k141_64_16) or (k141_131_4 and k141_131_5 and k141_166_91 and k141_166_92) or (k141_131_3 and k141_131_4 and k141_131_5 and k141_166_91 and k141_166_92) or (k141_131_4 and k141_131_5 and k141_166_91 and k141_166_92 and k141_64_17). MetaNetX MNXR96586.
- ATP [cytosol] + Cys Gly [periplasm] + H2O [cytosol] => ADP [cytosol] + Cys Gly [cytosol] + H+ [cytosol] + Phosphate [cytosol]. L-Cysteinylglycine (Cys-Gly) transport via ABC system (periplasm), encoded by (k141_66_3 and k141_66_4 and k141_66_5 and k141_66_6) or (k141_100_10 and k141_100_8 and k141_14_10 and k141_66_4 and k141_66_6) or (k141_100_8 and k141_14_10 and k141_66_4 and k141_66_5 and k141_66_6) or (k141_100_8 and k141_66_4 and k141_66_5 and k141_66_6 and k141_66_7). MetaNetX MNXR96656.
- ATP [cytosol] + Choline [periplasm] + H2O [cytosol] => ADP [cytosol] + Choline [cytosol] + H+ [cytosol] + Phosphate [cytosol]. Choline transport via ABC system (periplasm), encoded by k141_156_46 or k141_20_6. Rhea 38715, 38716; MetaNetX MNXR96691.
- Choline [periplasm] + H+ [periplasm] => Choline [cytosol] + H+ [cytosol]. Choline transport via proton symport (periplasm), encoded by k141_57_4. Rhea 28843, 28844; MetaNetX MNXR96692.
- Choline [periplasm] + Sodium [periplasm] => Choline [cytosol] + Sodium [cytosol]. Choline  sodium cotransport, encoded by k141_57_4.
- N,N'-diacetylchitobiose [periplasm] + Phosphoenolpyruvate [cytosol] => Diacetylchitobiose-6-phosphate [cytosol] + Pyruvate [cytosol]. Chitobiose transport via PEP:Pyr PTS (periplasm), encoded by k141_166_92 or (k141_131_5 and k141_166_92 and k141_64_16). MetaNetX MNXR138170.
- CO2 [periplasm] <=> CO2 [cytosol]. CO2 transporter via diffusion (periplasm), spontaneous (no gene). MetaNetX MNXR96810.
- ATP [cytosol] + Crotonobetaine [periplasm] + H2O [cytosol] => ADP [cytosol] + Crotonobetaine [cytosol] + H+ [cytosol] + Phosphate [cytosol]. Crotonobetaine transport via ABC system (periplasm), encoded by k141_1_8 or k141_27_20. MetaNetX MNXR96938.
- Crotonobetaine [periplasm] + H+ [periplasm] <=> Crotonobetaine [cytosol] + H+ [cytosol]. Cronobetaine outward transport (H+ antiport), encoded by k141_109_23. MetaNetX MNXR96939.
- ATP [cytosol] + Copper [periplasm] + H2O [cytosol] => ADP [cytosol] + Copper [cytosol] + H+ [cytosol] + Phosphate [cytosol]. Copper transport via ABC system (periplasm) (EC 3.6.3.4), encoded by k141_161_32 or k141_169_34. Rhea 10376, 10377; MetaNetX MNXR96952.
- Cytidine [periplasm] + H+ [periplasm] => Cytidine [cytosol] + H+ [cytosol]. Cytidine transport in via proton symport (periplasm), encoded by k141_95_1. Rhea 29983, 29984; MetaNetX MNXR97044.
- Deoxyadenosine [periplasm] + H+ [periplasm] => Deoxyadenosine [cytosol] + H+ [cytosol]. Deoxyadenosine transport in via proton symport (periplasm), encoded by k141_95_1. Rhea 29979, 29980; MetaNetX MNXR97080.
- D-Alanine [periplasm] + ATP [cytosol] + H2O [cytosol] => ADP [cytosol] + D-Alanine [cytosol] + H+ [cytosol] + Phosphate [cytosol]. D-alanine transport via ABC peptide transporter, encoded by k141_106_32 and k141_106_33 and k141_106_34 and k141_106_35.
- D-Alanine [periplasm] + H+ [periplasm] => D-Alanine [cytosol] + H+ [cytosol]. D-alanine transport in via proton symport (periplasm), encoded by k141_110_11 or k141_42_24. Rhea 28903, 28904; MetaNetX MNXR97135.
- Deoxycytidine [periplasm] + H+ [periplasm] => Deoxycytidine [cytosol] + H+ [cytosol]. Deoxycytidine transport in via proton symport (periplasm), encoded by k141_95_1. Rhea 29975, 29976; MetaNetX MNXR97209.
- H+ [periplasm] + D-Serine [periplasm] => H+ [cytosol] + D-Serine [cytosol]. D-serine transport in via proton symport (periplasm), encoded by k141_110_11 or k141_42_24. MetaNetX MNXR97798.
- Deoxyuridine [periplasm] + H+ [periplasm] => Deoxyuridine [cytosol] + H+ [cytosol]. Deoxyuridine transport in via proton symport (periplasm), encoded by k141_95_1. Rhea 29967, 29968; MetaNetX MNXR97820.
- Ethanolamine [periplasm] + H+ [periplasm] => Ethanolamine [cytosol] + H+ [cytosol]. Ethanolamine transport in via proton symport, encoded by k141_66_16. MetaNetX MNXR97975.
- 3-Methylbutanoic acid [periplasm] + ATP [cytosol] + CoA [cytosol] + H+ [periplasm] => AMP [cytosol] + H+ [cytosol] + Isovaleryl-CoA [cytosol] + Diphosphate [cytosol]. Fatty-acid--CoA ligase (isovalerate transport via vectoral Co-A coupling), encoded by k141_106_10. MetaNetX MNXR99202.
- Formaldehyde [periplasm] <=> Formaldehyde [cytosol]. Formaldehyde transport via diffusion (periplasm), spontaneous (no gene). MetaNetX MNXR99238.
- ATP [cytosol] + Enterochelin [cytosol] + H2O [cytosol] => ADP [cytosol] + Enterochelin [periplasm] + H+ [cytosol] + Phosphate [cytosol]. Enterochelin transport2 via ABC system periplasm, encoded by k141_15_6. MetaNetX MNXR99542.
- Formamide [cytosol] <=> Formamide [periplasm]. Formamide transport, no gene assigned. MetaNetX MNXR99611.
- D-Fructose [periplasm] + Phosphoenolpyruvate [cytosol] => D-Fructose 6-phosphate [cytosol] + Pyruvate [cytosol]. Fructose transport via PEP:Pyr PTS (f6p generating) (periplasm), encoded by (k141_14_2 and k141_14_3 and k141_14_4) or (k141_14_2 and k141_14_3 and k141_14_4 and k141_166_92). MetaNetX MNXR99662.
- D-Fructose [periplasm] + Phosphoenolpyruvate [cytosol] => D-Fructose 1-phosphate [cytosol] + Pyruvate [cytosol]. D-fructose transport via PEP:Pyr PTS (periplasm), encoded by k141_166_51 or (k141_166_51 and k141_166_92). MetaNetX MNXR99661.
- ATP [cytosol] + Sn-Glycero-3-phosphocholine [periplasm] + H2O [cytosol] => ADP [cytosol] + Sn-Glycero-3-phosphocholine [cytosol] + H+ [cytosol] + Phosphate [cytosol]. Sn-glycerol-3-phosphocholine transport via ABC system (periplasm), encoded by k141_106_25 and k141_106_27 and k141_182_2. MetaNetX MNXR99873.
- ATP [cytosol] + Sn-Glycero-3-phosphoethanolamine [periplasm] + H2O [cytosol] => ADP [cytosol] + Sn-Glycero-3-phosphoethanolamine [cytosol] + H+ [cytosol] + Phosphate [cytosol]. Sn-glycerol-3-phosphoethanolamine transport via ABC system (periplasm), encoded by k141_106_25 and k141_106_27 and k141_182_2. MetaNetX MNXR99883.
- ATP [cytosol] + Glycerophosphoglycerol [periplasm] + H2O [cytosol] => ADP [cytosol] + Glycerophosphoglycerol [cytosol] + H+ [cytosol] + Phosphate [cytosol]. Sn-glycerol-3-phosphoglycerol transport via ABC system (periplasm), encoded by k141_106_25 and k141_106_27 and k141_182_2. MetaNetX MNXR99885.
- ATP [cytosol] + Sn-Glycero-3-phospho-1-inositol [periplasm] + H2O [cytosol] => ADP [cytosol] + Sn-Glycero-3-phospho-1-inositol [cytosol] + H+ [cytosol] + Phosphate [cytosol]. Sn-glycerol-3-phosphoethanolamine transport via ABC system (periplasm), encoded by k141_106_25 and k141_106_27 and k141_182_2. MetaNetX MNXR99887.
- ATP [cytosol] + Glycerophosphoserine [periplasm] + H2O [cytosol] => ADP [cytosol] + Glycerophosphoserine [cytosol] + H+ [cytosol] + Phosphate [cytosol]. Sn-glycerol-3-phosphoserine transport via ABC system (periplasm), encoded by k141_106_25 and k141_106_27 and k141_182_2. MetaNetX MNXR99892.
- ATP [cytosol] + D-Galactose [periplasm] + H2O [cytosol] => ADP [cytosol] + D-Galactose [cytosol] + H+ [cytosol] + Phosphate [cytosol]. D-galactose transport via ABC system (periplasm) (EC 3.6.3.17), encoded by k141_169_28 or k141_17_4. MetaNetX MNXR100023.
- D-Glucosamine [periplasm] + Phosphoenolpyruvate [cytosol] => D-Glucosamine 6-phosphate [cytosol] + Pyruvate [cytosol]. D-glucosamine transport via PEP:Pyr PTS (periplasm), encoded by (k141_14_2 and k141_14_3 and k141_14_4) or (k141_14_2 and k141_14_3 and k141_14_4 and k141_166_92). MetaNetX MNXR100034.
- ATP [cytosol] + D-Glucose [periplasm] + H2O [cytosol] => ADP [cytosol] + D-Glucose [cytosol] + H+ [cytosol] + Phosphate [cytosol]. D-glucose transport via ABC system (periplasm) (EC 3.6.3.17), encoded by k141_17_4 or (k141_169_14 and k141_182_2). MetaNetX MNXR100236.
- D-Glucose [periplasm] + Phosphoenolpyruvate [cytosol] => D-Glucose 6-phosphate [cytosol] + Pyruvate [cytosol]. D-glucose transport via PEP:Pyr PTS (periplasm), encoded by k141_25_19 or (k141_166_92 and k141_25_19) or (k141_169_3 and k141_25_19) or (k141_14_2 and k141_14_3 and k141_14_4) or (k141_166_92 and k141_169_3 and k141_25_19) or (k141_14_2 and k141_14_3 and k141_14_4 and k141_166_92). MetaNetX MNXR100237.
- ATP [cytosol] + L-Glutamine [periplasm] + H2O [cytosol] => ADP [cytosol] + L-Glutamine [cytosol] + H+ [cytosol] + Phosphate [cytosol]. L-glutamine transport via ABC system (periplasm) (EC 3.6.3.21), encoded by (k141_156_1 and k141_47_46) or (k141_46_116 and k141_47_45). Rhea 29895, 29896; MetaNetX MNXR100258.
- ATP [cytosol] + L-Glutamate [periplasm] + H2O [cytosol] => ADP [cytosol] + L-Glutamate [cytosol] + H+ [cytosol] + Phosphate [cytosol]. L-glutamate transport via ABC system (periplasm) (EC 3.6.3.21), encoded by (k141_106_2 and k141_156_1) or (k141_106_2 and k141_47_45) or (k141_46_116 and k141_47_45) or (k141_106_1 and k141_161_26 and k141_169_18) or (k141_106_2 and k141_156_1 and k141_169_18) or (k141_106_2 and k141_169_18 and k141_183_89) or (k141_106_2 and k141_169_18 and k141_47_45). Rhea 29035, 29036; MetaNetX MNXR100299.
- L-Glutamate [periplasm] + H+ [periplasm] => L-Glutamate [cytosol] + H+ [cytosol]. L-glutamate transport via proton symport, reversible (periplasm), encoded by k141_169_17. MetaNetX MNXR100300.
- L-Glutamate [periplasm] + Sodium [periplasm] => L-Glutamate [cytosol] + Sodium [cytosol]. Na+/glutamate symport (periplasm), encoded by k141_169_17. Rhea 29031, 29032; MetaNetX MNXR100285.
- ATP [cytosol] + Glycerol 2-phosphate [periplasm] + H2O [cytosol] => ADP [cytosol] + Glycerol 2-phosphate [cytosol] + H+ [cytosol] + Phosphate [cytosol]. Sn-Glycerol 2-phosphate transport via ABC system (periplasm), encoded by k141_106_25 and k141_106_27 and k141_182_2. Rhea 34759, 34760; MetaNetX MNXR100318.
- ATP [cytosol] + Glycerol 3-phosphate [periplasm] + H2O [cytosol] => ADP [cytosol] + Glycerol 3-phosphate [cytosol] + H+ [cytosol] + Phosphate [cytosol]. Sn-Glycerol 3-phosphate transport via ABC system (periplasm) (EC 3.6.3.20), encoded by k141_106_25 and k141_106_27 and k141_182_2. Rhea 21668, 21669; MetaNetX MNXR100320.
- Glycerol [cytosol] <=> Glycerol [periplasm]. Glycerol transport via channel (periplasm), spontaneous (no gene). Rhea 29675, 29676; MetaNetX MNXR100343.
- Guanine [periplasm] + H+ [periplasm] => Guanine [cytosol] + H+ [cytosol]. Guanine transport in via proton symport (periplasm), encoded by k141_161_43 or k141_95_8. MetaNetX MNXR100466.
- Guanine [periplasm] <=> Guanine [cytosol]. Guanine transport via diffusion (periplasm), encoded by k141_161_43. MetaNetX MNXR100465.
- H2O [periplasm] <=> H2O [cytosol]. H2O transport via diffusion (periplasm), encoded by k141_160_8 (can also be spontaneous). Rhea 29667, 29668; MetaNetX MNXR98641.
- Mercury charged 2 [periplasm] => Mercury charged 2 [cytosol]. Mercury  Hg2  transport via diffusion  periplasm to cytoplasm, no gene assigned.
- ATP [cytosol] + H2O [cytosol] + L-Histidine [periplasm] => ADP [cytosol] + H+ [cytosol] + L-Histidine [cytosol] + Phosphate [cytosol]. L-histidine transport via ABC system (periplasm) (EC 3.6.3.21), encoded by (k141_156_1 and k141_169_18) or (k141_169_18 and k141_169_34) or (k141_169_18 and k141_45_49) or (k141_46_116 and k141_47_45) or (k141_106_32 and k141_106_34 and k141_106_35 and k141_116_57). Rhea 29891, 29892; MetaNetX MNXR100644.
- H+ [periplasm] + L-Histidine [periplasm] => H+ [cytosol] + L-Histidine [cytosol]. L-histidine reversible transport via proton symport (periplasm), encoded by k141_106_43 or k141_110_11. Rhea 37047, 37048; MetaNetX MNXR100645.
- H+ [periplasm] + Hypoxanthine [periplasm] => H+ [cytosol] + Hypoxanthine [cytosol]. Hypoxanthine transport in via proton symport (periplasm), encoded by k141_95_8. MetaNetX MNXR100748.
- ATP [cytosol] + H2O [cytosol] + L-Isoleucine [periplasm] => ADP [cytosol] + H+ [cytosol] + L-Isoleucine [cytosol] + Phosphate [cytosol]. L-isoleucine transport via ABC system (periplasm), encoded by (k141_46_116 and k141_47_45) or (k141_106_32 and k141_106_34 and k141_106_35) or (k141_106_33 and k141_106_34 and k141_106_35) or (k141_106_32 and k141_106_33 and k141_106_34 and k141_106_35). Rhea 29819, 29820; MetaNetX MNXR100821.
- H+ [periplasm] + L-Isoleucine [periplasm] => H+ [cytosol] + L-Isoleucine [cytosol]. L-isoleucine reversible transport via proton symport (periplasm), encoded by k141_106_46. MetaNetX MNXR100822.
- H+ [periplasm] + Inosine [periplasm] => H+ [cytosol] + Inosine [cytosol]. Inosine transport in via proton symport (periplasm), encoded by k141_95_1. Rhea 29963, 29964; MetaNetX MNXR100850.
- H+ [periplasm] + Lactose [cytosol] => H+ [cytosol] + Lactose [periplasm]. Lactose transport via proton aniport (periplasm), encoded by k141_143_20. Rhea 28863, 28864; MetaNetX MNXR101026.
- ATP [cytosol] + H2O [cytosol] + L-Leucine [periplasm] => ADP [cytosol] + H+ [cytosol] + L-Leucine [cytosol] + Phosphate [cytosol]. L-leucine transport via ABC system (periplasm), encoded by (k141_46_116 and k141_47_45) or (k141_106_32 and k141_106_34 and k141_106_35) or (k141_106_33 and k141_106_34 and k141_106_35) or (k141_106_32 and k141_106_33 and k141_106_34 and k141_106_35) or (k141_106_32 and k141_106_34 and k141_106_35 and k141_116_57). Rhea 29807, 29808; MetaNetX MNXR101054.
- H+ [periplasm] + L-Leucine [periplasm] => H+ [cytosol] + L-Leucine [cytosol]. L-leucine reversible transport via proton symport (periplasm), encoded by k141_106_46. MetaNetX MNXR101055.
- ATP [cytosol] + H2O [cytosol] + L-Lysine [periplasm] => ADP [cytosol] + H+ [cytosol] + L-Lysine [cytosol] + Phosphate [cytosol]. L-lysine transport via ABC system (periplasm) (EC 3.6.3.21), encoded by (k141_169_18 and k141_64_4) or (k141_46_116 and k141_47_45) or (k141_106_1 and k141_156_1 and k141_169_18) or (k141_156_1 and k141_169_18 and k141_46_114) or (k141_169_18 and k141_169_34 and k141_46_114) or (k141_169_18 and k141_45_49 and k141_46_114) or (k141_106_1 and k141_169_24 and k141_46_114 and k141_46_116). Rhea 29887, 29888; MetaNetX MNXR101265.
- H+ [periplasm] + L-Lysine [periplasm] => H+ [cytosol] + L-Lysine [cytosol]. L-lysine transport in via proton symport (periplasm), encoded by k141_102_17. Rhea 28911, 28912; MetaNetX MNXR101266.
- ATP [cytosol] + H2O [cytosol] + Maltohexaose [periplasm] => ADP [cytosol] + H+ [cytosol] + Maltohexaose [cytosol] + Phosphate [cytosol]. Maltohexaose transport via ABC system (periplasm), encoded by k141_169_13 and k141_182_2. MetaNetX MNXR101353.
- ATP [cytosol] + H2O [cytosol] + Maltose [periplasm] => ADP [cytosol] + H+ [cytosol] + Maltose [cytosol] + Phosphate [cytosol]. Maltose transport via ABC system (periplasm) (EC 3.6.3.19), encoded by k141_169_13 and k141_182_2. Rhea 22132, 22133; MetaNetX MNXR101362.
- Maltose [periplasm] + Phosphoenolpyruvate [cytosol] => Maltose 6'-phosphate [cytosol] + Pyruvate [cytosol]. Maltose transport via PEP:Pyr PTS (periplasm), encoded by k141_25_19 or (k141_166_92 and k141_25_19) or (k141_166_92 and k141_169_3 and k141_25_19). MetaNetX MNXR101363.
- D-Mannose [periplasm] + Phosphoenolpyruvate [cytosol] => D-Mannose 6-phosphate [cytosol] + Pyruvate [cytosol]. D-mannose transport via PEP:Pyr PTS (periplasm), encoded by (k141_14_2 and k141_14_3 and k141_14_4) or (k141_14_2 and k141_14_3 and k141_14_4 and k141_166_92). MetaNetX MNXR101401.